946_or_mb1_mdr_rdr_dp_mb2_lib_bz_fix (JorgeAEP/JorgeEspejel_MasterThesis): Methionine Metabolism
Organism: an organism or community that the file does not name
18 reactions and 27 genes.
The model file names no subsystems; reactions are grouped by the subsystem or pathway that their identifiers have in BiGG, VMH, KEGG or MetaCyc, so a group may be only a fragment of its pathway.

1. Homoserine O trans acetylase, EC 2.3.1.31
   Acetyl-CoA + L-Homoserine → O Acetyl L homoserine + Coenzyme A  (cytosol)
   Genes: DJGOON_00539 or DJGOON_03382 or (DJGOON_01777 and DJGOON_01778)

2. O acetylhomoserine  thiol  lyase, EC 2.5.1.49
   O Acetyl L homoserine + Hydrogen sulfide → Acetate + H+ + L-Homocysteine  (cytosol)
   Genes: DJGOON_03382 or DJGOON_04673 or DJGOON_05558

3. Adenosylhomocysteinase, EC 3.3.1.1
   S-Adenosyl-L-homocysteine + H2O ⇌ Adenosine + L-Homocysteine  (cytosol)
   Genes: DJGOON_04379 or DJGOON_06444

4. Homocysteine S-methyltransferase, EC 2.1.1.10
   S-Adenosyl-L-methionine + L-Homocysteine → S-Adenosyl-L-homocysteine + H+ + L-Methionine  (cytosol)
   Genes: DJGOON_02609

5. S-adenosylhomocysteine nucleosidase, EC 3.2.2.9
   S-Adenosyl-L-homocysteine + H2O → Adenine + S-Ribosyl-L-homocysteine  (cytosol)
   Genes: DJGOON_02207 or DJGOON_04379

6. Cytosine 5 methyltransferase, EC 2.1.1.37
   S-Adenosyl-L-methionine + Cytosine ⇌ 5-Methylcytosine + S-Adenosyl-L-homocysteine + H+  (cytosol)
   Genes: DJGOON_04956

7. Methionine adenosyltransferase, EC 2.5.1.6
   ATP + H2O + L-Methionine → S-Adenosyl-L-methionine + Phosphate + Diphosphate  (cytosol)
   Genes: DJGOON_02827

8. Methionine g lyase, EC 4.4.1.11
   H2O + L-Methionine → 2-Oxobutanoate + Methanethiol + Ammonium  (cytosol)
   Genes: DJGOON_00051

9. Methionine oxidation (spontaneous)
   Hydrogen peroxide + L-Methionine → H2O + L-Methionine Sulfoxide  (cytosol)
   Genes: none (spontaneous)

10. L-methionine-S-oxide reductase, EC 1.8.4.13, 1.8.4.14
   L-Methionine Sulfoxide + Reduced thioredoxin → H2O + L-Methionine + Oxidized thioredoxin  (cytosol)
   Genes: DJGOON_01343 or DJGOON_01584 or DJGOON_02646 or DJGOON_03376 or DJGOON_04108 or DJGOON_05516 or (DJGOON_01343 and DJGOON_04693) or (DJGOON_02646 and DJGOON_04693) or (DJGOON_03376 and DJGOON_04693) or (DJGOON_04108 and DJGOON_04693)

11. Methionine oxidation 2 (spontaneous)
   Hydrogen peroxide + L-Methionine → H2O + L-methionine-R-sulfoxide  (cytosol)
   Genes: none (spontaneous)

12. L-methionine-R-sulfoxide reductase, EC 1.8.4.14
   L-methionine-R-sulfoxide + Reduced thioredoxin → H2O + L-Methionine + Oxidized thioredoxin  (cytosol)
   Genes: DJGOON_01343 or DJGOON_01584 or DJGOON_02646 or DJGOON_03376 or DJGOON_04108 or DJGOON_05516 or (DJGOON_01343 and DJGOON_04637) or (DJGOON_02646 and DJGOON_04637) or (DJGOON_03376 and DJGOON_04637) or (DJGOON_04108 and DJGOON_04637)

13. MS_1
   L-Homocysteine + 5 Methyltetrahydropteroyltri L glutamate C25H36N8O12 ⇌ Tetrahydropteroyltri L glutamate C24H34N8O12 + L-Methionine  (cytosol)
   Genes: DJGOON_04801

14. Methionine synthase, EC 2.1.1.13
   5-Methyltetrahydrofolate + L-Homocysteine → H+ + L-Methionine + 5,6,7,8-Tetrahydrofolate  (cytosol)
   Genes: DJGOON_01959 or DJGOON_03449 or DJGOON_05041

15. 5 methyltetrahydropteroyltriglutamate homocysteine S methyltransferase, EC 2.1.1.14
   L-Homocysteine + 5 Methyltetrahydropteroyltri L glutamate C25H36N8O12 → L-Methionine + Tetrahydropteroyltri L glutamate C24H34N8O12  (cytosol)
   Genes: DJGOON_03449

16. O succinylhomoserine lyase  H2S, EC 2.5.1.-, 2.5.1.48
   Hydrogen sulfide + O-Succinyl-L-homoserine ⇌ L-Homocysteine + Succinate + H+  (cytosol)
   Genes: DJGOON_05558 or DJGOON_03382 or DJGOON_04673

17. O-succinylhomoserine lyase (L-cysteine), EC 2.5.1.48
   L-Cysteine + O-Succinyl-L-homoserine → L-Cystathionine + H+ + Succinate  (cytosol)
   Genes: DJGOON_03382

18. Cystathionine b-lyase, EC 4.4.1.8
   L-Cystathionine + H2O → L-Homocysteine + Ammonium + Pyruvate  (cytosol)
   Genes: DJGOON_04030 or DJGOON_05777